Anthocyanin biosynthesis in Schleiferilactobacillus perolens DSM 12744
Subsystem of Lactobacillus perolens DSM 12744 (Tjmoutinho/Lactobacillus), a genome-scale metabolic model of Schleiferilactobacillus perolens DSM 12744. It holds 6 reactions and 1 gene.
The model file names no subsystems; reactions are grouped by the subsystem or pathway that their identifiers have in BiGG, VMH, KEGG or MetaCyc, so a group may be only a fragment of its pathway.

1. hydroxycinnamoyl-CoA:anthocyanidin 3,5-diglucoside 5-O-glucoside-6'''-O-hydroxycinnamoyltransferase (rxn07670_c), EC 2.3.1.153
   4-Coumaroyl-CoA + Pelargonin ⇌ CoA + Pelargonidin 3-O-beta-D-glucoside 5-O-(6-coumaroyl-beta-D-glucoside)  (cytosol)
   Genes: 1423792_._3_._peg_._587

2. hydroxycinnamoyl-CoA:anthocyanidin 3,5-diglucoside 5-O-glucoside-6'''-O-hydroxycinnamoyltransferase (rxn07721_c), EC 2.3.1.153
   Caffeoyl-CoA + Cyanin ⇌ CoA + Cyanidin 3-glucoside 5-caffeoylglucoside  (cytosol)
   Genes: 1423792_._3_._peg_._587

3. hydroxycinnamoyl-CoA:anthocyanidin 3,5-diglucoside 5-O-glucoside-6'''-O-hydroxycinnamoyltransferase (rxn07734_c), EC 2.3.1.153
   Caffeoyl-CoA + Delphin ⇌ CoA + Delphinidin 3-glucoside 5-caffoyl-glucoside  (cytosol)
   Genes: 1423792_._3_._peg_._587

4. hydroxycinnamoyl-CoA:anthocyanidin 3,5-diglucoside 5-O-glucoside-6'''-O-hydroxycinnamoyltransferase (rxn07673_c), EC 2.3.1.153
   4-Coumaroyl-CoA + Delphin ⇌ CoA + Delphinidin 3-O-beta-D-glucoside 5-O-(6-coumaroyl-beta-D-glucoside)  (cytosol)
   Genes: 1423792_._3_._peg_._587

5. hydroxycinnamoyl-CoA:anthocyanidin 3,5-diglucoside 5-O-glucoside-6'''-O-hydroxycinnamoyltransferase (rxn07720_c), EC 2.3.1.153
   Caffeoyl-CoA + Pelargonin ⇌ CoA + Pelargonidin 3-glucoside 5-caffeoylglucoside  (cytosol)
   Genes: 1423792_._3_._peg_._587

6. hydroxycinnamoyl-CoA:anthocyanidin 3,5-diglucoside 5-O-glucoside-6'''-O-hydroxycinnamoyltransferase (rxn07672_c), EC 2.3.1.153
   4-Coumaroyl-CoA + Cyanin ⇌ CoA + Cyanidin 3-O-beta-D-glucoside 5-O-(6-coumaroyl-beta-D-glucoside)  (cytosol)
   Genes: 1423792_._3_._peg_._587